# Cardiolipin Biosynthesis CL(i-14:0/a-13:0/i-14:0/i-16:0)[rac] (SMP0358711)

Organism: Homo sapiens
Category: Metabolite Pathway / Metabolic

## Description
Cardiolipin (CL) is an important component of the inner mitochondrial membrane where it constitutes about 20% of the total lipid composition. It is essential for the optimal function of numerous enzymes that are involved in mitochondrial energy metabolism (Wikipedia). Cardiolipin biosynthesis occurs mainly in the mitochondria, but there also exists an alternative synthesis route for CDP-diacylglycerol that takes place in the endoplasmic reticulum. This second route may supplement this pathway. All membrane-localized enzymes are coloured dark green in the image. First, dihydroxyacetone phosphate (or glycerone phosphate) from glycolysis is used by the cytosolic enzyme glycerol-3-phosphate dehydrogenase [NAD(+)] to synthesize sn-glycerol 3-phosphate. Second, the mitochondrial outer membrane enzyme glycerol-3-phosphate acyltransferase esterifies an acyl-group to the sn-1 position of sn-glycerol 3-phosphate to form 1-acyl-sn-glycerol 3-phosphate (lysophosphatidic acid or LPA). Third, the enzyme 1-acyl-sn-glycerol-3-phosphate acyltransferase converts LPA into phosphatidic acid (PA or 1,2-diacyl-sn-glycerol 3-phosphate) by esterifying an acyl-group to the sn-2 position of the glycerol backbone. PA is then transferred to the inner mitochondrial membrane to continue cardiolipin synthesis. Fourth, magnesium-dependent phosphatidate cytidylyltransferase catalyzes the conversion of PA into CDP-diacylglycerol. Fifth, CDP-diacylglycerol--glycerol-3-phosphate 3-phosphatidyltransferase synthesizes phosphatidylglycerophosphate (PGP). Sixth, phosphatidylglycerophosphatase and protein-tyrosine phosphatase dephosphorylates PGP to form phosphatidylglycerol (PG). Last, cardiolipin synthase catalyzes the synthesis of cardiolipin by transferring a phosphatidyl group from a second CDP-diacylglycerol to PG. It requires a divalent metal cation cofactor.

## Reactions among these elements
1. Dihydroxyacetone phosphate + NADH => Glycerol 3-phosphate + NAD; enzyme: Glycerol-3-phosphate dehydrogenase [NAD(+)], cytoplasmic (GPD1)
2. Isotetradecanoyl-CoA + Glycerol 3-phosphate => Coenzyme A + LysoPA(i-14:0/0:0); enzyme: Glycerol-3-phosphate acyltransferase (GPAM)
3. LysoPA(i-14:0/0:0) + Anteisotridecanoyl-CoA => PA(i-14:0/a-13:0) + Coenzyme A; enzyme: 1-Acyl-sn-glycerol-3-phosphate acyltransferase epsilon (AGPAT5)
4. Cytidine triphosphate + PA(i-14:0/a-13:0) => Pyrophosphate + CDP-DG(i-14:0/a-13:0); enzyme: Phosphatidate cytidylyltransferase 2 (CDS2)
5. CDP-DG(i-14:0/a-13:0) + Glycerol 3-phosphate => PGP(i-14:0/a-13:0) + Cytidine monophosphate; enzyme: CDP-diacylglycerol--glycerol-3-phosphate 3-phosphatidyltransferase, mitochondrial (PGS1)

## Proteins
Glycerol-3-phosphate dehydrogenase [NAD(+)], cytoplasmic (GPD1, P21695); 1-Acyl-sn-glycerol-3-phosphate acyltransferase epsilon (AGPAT5, Q9NUQ2); Phosphatidate cytidylyltransferase 2 (CDS2, O95674); CDP-diacylglycerol--glycerol-3-phosphate 3-phosphatidyltransferase, mitochondrial (PGS1, Q32NB8); Phosphatidylglycerophosphatase and protein-tyrosine phosphatase 1 (PTPMT1, Q8WUK0); Cardiolipin synthase (CRLS1, Q9UJA2); Glycerol-3-phosphate acyltransferase

## Genes in the diagram
GPAM

## Metabolites
Anteisotridecanoyl-CoA; CDP-DG(i-14:0/a-13:0); CDP-DG(i-14:0/i-16:0); Coenzyme A; Cytidine monophosphate; Cytidine triphosphate; Dihydroxyacetone phosphate; Glycerol 3-phosphate; Hydrogen Ion; Isotetradecanoyl-CoA; LysoPA(i-14:0/0:0); NAD; NADH; PA(i-14:0/a-13:0); PG(16:0/16:0); PGP(i-14:0/a-13:0); Phosphate; Pyrophosphate; Water

## References
PMID 16678169, PMID 21173190, PMID 22409430, PMID 18238778, PMID 24549054, PMID 7772607, PMID 14702039, PMID 17974005